Cardiolipin Biosynthesis CL(i-13:0/a-25:0/18:2(9Z,11Z)/i-16:0)[rac] (PW378294)

Organism: Homo sapiens
Category: Metabolic

Summary
Cardiolipin (CL) is an important component of the inner mitochondrial membrane where it constitutes about 20% of the total lipid composition. It is essential for the optimal function of numerous enzymes that are involved in mitochondrial energy metabolism (Wikipedia). Cardiolipin biosynthesis occurs mainly in the mitochondria, but there also exists an alternative synthesis route for CDP-diacylglycerol that takes place in the endoplasmic reticulum. This second route may supplement this pathway. All membrane-localized enzymes are coloured dark green in the image. First, dihydroxyacetone phosphate (or glycerone phosphate) from glycolysis is used by the cytosolic enzyme glycerol-3-phosphate dehydrogenase [NAD(+)] to synthesize sn-glycerol 3-phosphate. Second, the mitochondrial outer membrane enzyme glycerol-3-phosphate acyltransferase esterifies an acyl-group to the sn-1 position of sn-glycerol 3-phosphate to form 1-acyl-sn-glycerol 3-phosphate (lysophosphatidic acid or LPA). Third, the enzyme 1-acyl-sn-glycerol-3-phosphate acyltransferase converts LPA into phosphatidic acid (PA or 1,2-diacyl-sn-glycerol 3-phosphate) by esterifying an acyl-group to the sn-2 position of the glycerol backbone. PA is then transferred to the inner mitochondrial membrane to continue cardiolipin synthesis. Fourth, magnesium-dependent phosphatidate cytidylyltransferase catalyzes the conversion of PA into CDP-diacylglycerol. Fifth, CDP-diacylglycerol--glycerol-3-phosphate 3-phosphatidyltransferase synthesizes phosphatidylglycerophosphate (PGP). Sixth, phosphatidylglycerophosphatase and protein-tyrosine phosphatase dephosphorylates PGP to form phosphatidylglycerol (PG). Last, cardiolipin synthase catalyzes the synthesis of cardiolipin by transferring a phosphatidyl group from a second CDP-diacylglycerol to PG. It requires a divalent metal cation cofactor.

Reactions among these elements
1. Dihydroxyacetone phosphate + NADH => Glycerol 3-phosphate + NAD; enzyme: Glycerol-3-phosphate dehydrogenase [NAD(+)], cytoplasmic (GPD1)
2. Isotridecanoyl-CoA + Glycerol 3-phosphate => Coenzyme A + LysoPA(i-13:0/0:0); enzyme: Glycerol-3-phosphate acyltransferase (GPAM)
3. LysoPA(i-13:0/0:0) + Anteisopentacosanoyl-CoA => PA(i-13:0/a-25:0) + Coenzyme A; enzyme: 1-Acyl-sn-glycerol-3-phosphate acyltransferase epsilon (AGPAT5)
4. Cytidine triphosphate + PA(i-13:0/a-25:0) => Pyrophosphate + CDP-DG(i-13:0/a-25:0); enzyme: Phosphatidate cytidylyltransferase 2 (CDS2)
5. CDP-DG(i-13:0/a-25:0) + Glycerol 3-phosphate => PGP(i-13:0/a-25:0) + Cytidine monophosphate; enzyme: CDP-diacylglycerol--glycerol-3-phosphate 3-phosphatidyltransferase, mitochondrial (PGS1)

Proteins
Glycerol-3-phosphate dehydrogenase [NAD(+)], cytoplasmic (GPD1, P21695); 1-Acyl-sn-glycerol-3-phosphate acyltransferase epsilon (AGPAT5, Q9NUQ2); Phosphatidate cytidylyltransferase 2 (CDS2, O95674); CDP-diacylglycerol--glycerol-3-phosphate 3-phosphatidyltransferase, mitochondrial (PGS1, Q32NB8); Phosphatidylglycerophosphatase and protein-tyrosine phosphatase 1 (PTPMT1, Q8WUK0); Cardiolipin synthase (CRLS1, Q9UJA2); Glycerol-3-phosphate acyltransferase

Genes in the diagram
GPAM

Metabolites
Anteisopentacosanoyl-CoA; CDP-DG(18:2(9Z,11Z)/i-16:0); CDP-DG(i-13:0/a-25:0); Coenzyme A; Cytidine monophosphate; Cytidine triphosphate; Dihydroxyacetone phosphate; Glycerol 3-phosphate; Hydrogen Ion; Isotridecanoyl-CoA; LysoPA(i-13:0/0:0); NAD; NADH; PA(i-13:0/a-25:0); PG(16:0/16:0); PGP(i-13:0/a-25:0); Phosphate; Pyrophosphate; Water

References
PMID 16678169, PMID 21173190, PMID 22409430, PMID 16460752